One subsystem of EMBL GEMs Fournierella massiliensis AM2, a genome-scale metabolic model of Fournierella massiliensis AM2: 14 reactions and 16 genes.
The model file names no subsystems; reactions are grouped by the subsystem or pathway that their identifiers have in BiGG, VMH, KEGG or MetaCyc, so a group may be only a fragment of its pathway.

1. D-alanine-D-alanine dipeptidase, EC 3.4.13.22
   D-Alanyl-D-alanine + H2O → 2 D-Alanine  (cytosol)
   Genes: WP_058965340.1

2. Murein D,D-endopeptidase (murein5px4p) (periplasm)
   H2O + Two disacharide linked murein units, pentapeptide crosslinked tetrapeptide (A2pm->D-ala) (middle of chain) → Two linked disacharide pentapeptide and tetrapeptide murein units (uncrosslinked, middle of chain)  (periplasm)
   Genes: WP_058963494.1

3. Murein D,D-endopeptidase (murein4px4px4p) (periplasm)
   H2O + Three disacharide linked murein units (tetrapeptide crosslinked tetrapeptide (A2pm->D-ala) & tetrapeptide corsslinked tetrapeptide (A2pm->D-ala)) (middle of chain) → Three disacharide linked murein units (tetrapeptide crosslinked tetrapeptide (A2pm->D-ala), one uncrosslinked tetrapaptide) (middle of chain)  (periplasm)
   Genes: WP_058963494.1

4. Murein lytic transglycosylase (murein4px4p4p) (periplasm)
   Three disacharide linked murein units (tetrapeptide crosslinked tetrapeptide (A2pm->D-ala), one uncrosslinked tetrapaptide) (middle of chain) → N-Acetyl-D-glucosamine(anhydrous)N-Acetylmuramyl-tetrapeptide + Two disacharide linked murein units, tetrapeptide corsslinked tetrapeptide (A2pm->D-ala) (middle of chain)  (periplasm)
   Genes: WP_058965324.1

5. N-Acetyl-D-glucosamine(anhydrous)N-Acetylmuramyl-tetrapeptide amidase (periplasm)
   N-Acetyl-D-glucosamine(anhydrous)N-Acetylmuramyl-tetrapeptide + H2O → L-alanine-D-glutamate-meso-2,6-diaminoheptanedioate-D-alanine + N-Acetyl-D-glucosamine(anhydrous)N-Acetylmuramic acid  (periplasm)
   Genes: WP_058962808.1 or WP_082669576.1

6. Tetrapeptide (LalaDgluMdapDala) transport via ABC system (periplasm)
   ATP [cytosol] + H2O [cytosol] + L-alanine-D-glutamate-meso-2,6-diaminoheptanedioate-D-alanine [periplasm] → L-alanine-D-glutamate-meso-2,6-diaminoheptanedioate-D-alanine [cytosol] + ADP [cytosol] + H+ [cytosol] + Phosphate [cytosol]
   Genes: (ACESYO_RS02775 and ACESYO_RS02895 and ACESYO_RS02905 and WP_058963546.1 and WP_077138497.1) or (ACESYO_RS02775 and ACESYO_RS02895 and ACESYO_RS02905 and WP_058963546.1 and ACESYO_RS02875) or (ACESYO_RS02890 and ACESYO_RS02895 and ACESYO_RS02905 and WP_058963546.1 and WP_077138497.1)

7. Tetrapeptide L,D-carboxypeptidase
   L-alanine-D-glutamate-meso-2,6-diaminoheptanedioate-D-alanine + H2O → L-alanine-D-glutamate-meso-2,6-diaminoheptanedioate + D-Alanine  (cytosol)

8. UDP-N-acetylmuramate:L-alanyl-gamma-D-glutamyl-meso-diaminopimelate ligase
   L-alanine-D-glutamate-meso-2,6-diaminoheptanedioate + ATP + UDP-N-acetylmuramate → ADP + H+ + Phosphate + UDP-N-acetylmuramoyl-L-alanyl-D-gamma-glutamyl-meso-2,6-diaminopimelate  (cytosol)

9. Murein D,D-endopeptidase (murein4px4p) (periplasm)
   H2O + Two disacharide linked murein units, tetrapeptide corsslinked tetrapeptide (A2pm->D-ala) (middle of chain) → Two linked disacharide tetrapeptide murein units (uncrosslinked, middle of chain)  (periplasm)
   Genes: WP_058963494.1

10. Murein lytic transglycosylase (murein4p4p) (periplasm)
   Two linked disacharide tetrapeptide murein units (uncrosslinked, middle of chain) → 2 N-Acetyl-D-glucosamine(anhydrous)N-Acetylmuramyl-tetrapeptide  (periplasm)
   Genes: WP_058965324.1

11. Murein L,D-endopeptidase (murein5px3p) (periplasm)
   H2O + Two disacharide linked murein units, pentapeptide corsslinked tripeptide (A2pm->A2pm) (middle of chain) → Two linked disacharide pentapeptide and tripeptide murein units (uncrosslinked, middle of chain)  (periplasm)
   Genes: WP_058962597.1 or WP_058962824.1 or WP_082669484.1

12. Murein lytic transglycosylase (murein4p3p) (periplasm)
   Two linked disacharide tetrapeptide and tripeptide murein units (uncrosslinked, middle of chain) → N-Acetyl-D-glucosamine(anhydrous)N-Acetylmuramyl-tripeptide + N-Acetyl-D-glucosamine(anhydrous)N-Acetylmuramyl-tetrapeptide  (periplasm)
   Genes: WP_058965324.1

13. N-Acetyl-D-glucosamine(anhydrous)N-Acetylmuramyl-tripeptide amidase (periplasm)
   N-Acetyl-D-glucosamine(anhydrous)N-Acetylmuramyl-tripeptide + H2O → L-alanine-D-glutamate-meso-2,6-diaminoheptanedioate + N-Acetyl-D-glucosamine(anhydrous)N-Acetylmuramic acid  (periplasm)
   Genes: WP_058962808.1 or WP_082669576.1

14. Tripeptide (LalaDgluMdap) transport via ABC system (periplasm)
   ATP [cytosol] + H2O [cytosol] + L-alanine-D-glutamate-meso-2,6-diaminoheptanedioate [periplasm] → L-alanine-D-glutamate-meso-2,6-diaminoheptanedioate [cytosol] + ADP [cytosol] + H+ [cytosol] + Phosphate [cytosol]
   Genes: (ACESYO_RS02775 and WP_058963403.1 and ACESYO_RS02895 and ACESYO_RS02905 and WP_058963546.1) or (WP_058963403.1 and ACESYO_RS02890 and ACESYO_RS02895 and ACESYO_RS02905 and WP_058963546.1)

Genes: ACESYO_RS02775, WP_058963403.1, ACESYO_RS02895, ACESYO_RS02905, WP_058963546.1, ACESYO_RS02890, WP_077138497.1, ACESYO_RS02875, WP_058962808.1, WP_082669576.1, WP_058965340.1, WP_058963494.1, WP_058962597.1, WP_058962824.1, WP_082669484.1, WP_058965324.1

Subsystem: Murein Recycling